Transport, periplasmatic in Escherichia coli KTE25 (part 2 of 5)
Subsystem of AGORA2 Escherichia coli KTE25, a genome-scale metabolic model of Escherichia coli KTE25, version 2.01. It holds 1132 reactions.

211. Glucuronate transport in via proton symport AM1c-glucuronide (cyclosporine), periplasmatic
   AM1c-glucuronide (cyclosporine) [periplasm] + H+ [periplasm] => AM1c-glucuronide (cyclosporine) [cytosol] + H+ [cytosol]

212. N-(4-Hydroxyphenyl)Propanamide Glucuronide (AM5 Glucuronide) diffusion extracellular to periplasm
   N-(4-Hydroxyphenyl)Propanamide Glucuronide (AM5 Glucuronide) [extracellular space] <=> N-(4-Hydroxyphenyl)Propanamide Glucuronide (AM5 Glucuronide) [periplasm]

213. Glucuronate transport in via proton symport N-(4-Hydroxyphenyl)Propanamide Glucuronide (AM5 Glucuronide), periplasmatic
   N-(4-Hydroxyphenyl)Propanamide Glucuronide (AM5 Glucuronide) [periplasm] + H+ [periplasm] => N-(4-Hydroxyphenyl)Propanamide Glucuronide (AM5 Glucuronide) [cytosol] + H+ [cytosol]

214. beta-glucuronidase reaction product export N-(4-Hydroxyphenyl)Propanamide (AM5), periplasmatic
   N-(4-Hydroxyphenyl)Propanamide (AM5) [cytosol] => N-(4-Hydroxyphenyl)Propanamide (AM5) [periplasm]

215. N-(4-Hydroxyphenyl)Propanamide (AM5) diffusion extracellular to periplasm
   N-(4-Hydroxyphenyl)Propanamide (AM5) [extracellular space] <=> N-(4-Hydroxyphenyl)Propanamide (AM5) [periplasm]

216. Desmethylnoralfentanil Glucuronide (AM6 Glucuronide) diffusion extracellular to periplasm
   Desmethylnoralfentanil Glucuronide (AM6 Glucuronide) [extracellular space] <=> Desmethylnoralfentanil Glucuronide (AM6 Glucuronide) [periplasm]

217. Glucuronate transport in via proton symport Desmethylnoralfentanil Glucuronide (AM6 Glucuronide), periplasmatic
   Desmethylnoralfentanil Glucuronide (AM6 Glucuronide) [periplasm] + H+ [periplasm] => Desmethylnoralfentanil Glucuronide (AM6 Glucuronide) [cytosol] + H+ [cytosol]

218. beta-glucuronidase reaction product export Desmethylnoralfentanil (AM6), periplasmatic
   Desmethylnoralfentanil (AM6) [cytosol] => Desmethylnoralfentanil (AM6) [periplasm]

219. Desmethylnoralfentanil (AM6) diffusion extracellular to periplasm
   Desmethylnoralfentanil (AM6) [extracellular space] <=> Desmethylnoralfentanil (AM6) [periplasm]

220. Carboxylamiodarone Glucuronide (M19) diffusion extracellular to periplasm
   Carboxylamiodarone Glucuronide (M19) [extracellular space] <=> Carboxylamiodarone Glucuronide (M19) [periplasm]

221. Glucuronate transport in via proton symport Carboxylamiodarone Glucuronide (M19), periplasmatic
   Carboxylamiodarone Glucuronide (M19) [periplasm] + H+ [periplasm] => Carboxylamiodarone Glucuronide (M19) [cytosol] + H+ [cytosol]

222. beta-glucuronidase reaction product export Carboxylamiodarone (M12), periplasmatic
   Carboxylamiodarone (M12) [cytosol] => Carboxylamiodarone (M12) [periplasm]

223. Carboxylamiodarone (M12) diffusion extracellular to periplasm
   Carboxylamiodarone (M12) [extracellular space] <=> Carboxylamiodarone (M12) [periplasm]

224. Amiodarone Glucuronide (M16) diffusion extracellular to periplasm
   Amiodarone Glucuronide (M16) [extracellular space] <=> Amiodarone Glucuronide (M16) [periplasm]

225. Glucuronate transport in via proton symport Amiodarone Glucuronide (M16), periplasmatic
   Amiodarone Glucuronide (M16) [periplasm] + H+ [periplasm] => Amiodarone Glucuronide (M16) [cytosol] + H+ [cytosol]

226. beta-glucuronidase reaction product export Amiodarone, periplasmatic
   Amiodarone [cytosol] => Amiodarone [periplasm]

227. Amiodarone diffusion extracellular to periplasm
   Amiodarone [extracellular space] <=> Amiodarone [periplasm]

228. Amantadine M6 Glucuronide diffusion extracellular to periplasm
   Amantadine M6 Glucuronide [extracellular space] <=> Amantadine M6 Glucuronide [periplasm]

229. Glucuronate transport in via proton symport Amantadine M6 Glucuronide, periplasmatic
   Amantadine M6 Glucuronide [periplasm] + H+ [periplasm] => Amantadine M6 Glucuronide [cytosol] + H+ [cytosol]

230. beta-glucuronidase reaction product export Oxidation Product Of M3 M6, periplasmatic
   Oxidation Product Of M3 M6 [cytosol] => Oxidation Product Of M3 M6 [periplasm]

231. Oxidation Product Of M3 M6 diffusion extracellular to periplasm
   Oxidation Product Of M3 M6 [extracellular space] <=> Oxidation Product Of M3 M6 [periplasm]

232. 4-Aminobenzoylglycine Glucuronide diffusion extracellular to periplasm
   4-Aminobenzoylglycine Glucuronide [extracellular space] <=> 4-Aminobenzoylglycine Glucuronide [periplasm]

233. Glucuronate transport in via proton symport 4-Aminobenzoylglycine Glucuronide, periplasmatic
   4-Aminobenzoylglycine Glucuronide [periplasm] + H+ [periplasm] => 4-Aminobenzoylglycine Glucuronide [cytosol] + H+ [cytosol]

234. beta-glucuronidase reaction product export 4-Aminobenzoylglycine, periplasmatic
   4-Aminobenzoylglycine [cytosol] => 4-Aminobenzoylglycine [periplasm]

235. 4-Aminobenzoylglycine diffusion extracellular to periplasm
   4-Aminobenzoylglycine [extracellular space] <=> 4-Aminobenzoylglycine [periplasm]

236. L-arabinose diffusion extracellular to periplasm
   L-arabinose [extracellular space] <=> L-arabinose [periplasm]

237. L-arabinose transport via ABC system, periplasmatic, EC 3.6.3.17
   L-arabinose [periplasm] + ATP [cytosol] + H2O [cytosol] => ADP [cytosol] + L-arabinose [cytosol] + H+ [cytosol] + phosphate [cytosol]

238. Arbutin diffusion extracellular to periplasm
   Arbutin [extracellular space] <=> Arbutin [periplasm]

239. arbutin transport via PEP:Pyr PTS, periplasmatic
   Arbutin [periplasm] + Phosphoenolpyruvate [cytosol] => Arbutin 6-phosphate [cytosol] + Pyruvate [cytosol]

240. L-arginine diffusion extracellular to periplasm
   L-arginine [extracellular space] <=> L-arginine [periplasm]

241. Y+Lat2 Utilized Transport, periplasmatic
   L-arginine [periplasm] + Ornithine [cytosol] <=> L-arginine [cytosol] + Ornithine [periplasm]

242. ornithine transport via ABC system, periplasmatic, EC 3.6.3.21
   ATP [cytosol] + H2O [cytosol] + Ornithine [periplasm] => ADP [cytosol] + H+ [cytosol] + Ornithine [cytosol] + phosphate [cytosol]

243. putrescine/ornithine antiporter, periplasmatic
   Ornithine [cytosol] + Putrescine [periplasm] <=> Ornithine [periplasm] + Putrescine [cytosol]

244. Ornithine diffusion extracellular to periplasm
   Ornithine [extracellular space] <=> Ornithine [periplasm]

245. putrescine excretion (cytosol to extracellular), periplasmatic
   Putrescine [cytosol] => Putrescine [periplasm]

246. Putrescine-ABC transport, periplasmatic, EC 3.6.3.31
   ATP [cytosol] + H2O [cytosol] + Putrescine [periplasm] => ADP [cytosol] + H+ [cytosol] + phosphate [cytosol] + Putrescine [cytosol]

247. putrescine transport in via proton symport, periplasmatic
   H+ [periplasm] + Putrescine [periplasm] => H+ [cytosol] + Putrescine [cytosol]

248. Putrescine diffusion extracellular to periplasm
   Putrescine [extracellular space] <=> Putrescine [periplasm]

249. L-asparagine diffusion extracellular to periplasm
   L-asparagine [extracellular space] <=> L-asparagine [periplasm]

250. L-asparagine reversible transport via proton symport, periplasmatic
   L-asparagine [periplasm] + H+ [periplasm] <=> L-asparagine [cytosol] + H+ [cytosol]

251. L-aspartate diffusion extracellular to periplasm
   L-aspartate [extracellular space] <=> L-aspartate [periplasm]

252. L-aspartate transport via ABC system, periplasmatic, EC 3.6.3.21
   L-aspartate [periplasm] + ATP [cytosol] + H2O [cytosol] => ADP [cytosol] + L-aspartate [cytosol] + H+ [cytosol] + phosphate [cytosol]

253. Aspartate transport via proton symport (2 H) irreversible, periplasmatic
   L-aspartate [periplasm] + 2 H+ [periplasm] => L-aspartate [cytosol] + 2 H+ [cytosol]

254. L-asparate transport via proton symport (3 H), periplasmatic
   L-aspartate [periplasm] + 3 H+ [periplasm] => L-aspartate [cytosol] + 3 H+ [cytosol]

255. beta-glucuronidase reaction product export atorvastatin-acid, periplasmatic
   atorvastatin-acid [cytosol] => atorvastatin-acid [periplasm]

256. atorvastatin-acid diffusion extracellular to periplasm
   atorvastatin-acid [extracellular space] <=> atorvastatin-acid [periplasm]

257. atorvastatin-acyl-glucuronide / G2 diffusion extracellular to periplasm
   atorvastatin-acyl-glucuronide / G2 [extracellular space] <=> atorvastatin-acyl-glucuronide / G2 [periplasm]

258. Glucuronate transport in via proton symport atorvastatin-acyl-glucuronide / G2, periplasmatic
   atorvastatin-acyl-glucuronide / G2 [periplasm] + H+ [periplasm] => atorvastatin-acyl-glucuronide / G2 [cytosol] + H+ [cytosol]

259. atorvastatin-ether-glucuronide -G1 diffusion extracellular to periplasm
   atorvastatin-ether-glucuronide -G1 [extracellular space] <=> atorvastatin-ether-glucuronide -G1 [periplasm]

260. Glucuronate transport in via proton symport atorvastatin-ether-glucuronide -G1, periplasmatic
   atorvastatin-ether-glucuronide -G1 [periplasm] + H+ [periplasm] => atorvastatin-ether-glucuronide -G1 [cytosol] + H+ [cytosol]

261. atorvastatin-lactone-ether-glucuronide / G3 diffusion extracellular to periplasm
   atorvastatin-lactone-ether-glucuronide / G3 [extracellular space] <=> atorvastatin-lactone-ether-glucuronide / G3 [periplasm]

262. Glucuronate transport in via proton symport atorvastatin-lactone-ether-glucuronide / G3, periplasmatic
   atorvastatin-lactone-ether-glucuronide / G3 [periplasm] + H+ [periplasm] => atorvastatin-lactone-ether-glucuronide / G3 [cytosol] + H+ [cytosol]

263. beta-glucuronidase reaction product export atorvastatin-lactone, periplasmatic
   atorvastatin-lactone [cytosol] => atorvastatin-lactone [periplasm]

264. atorvastatin-lactone diffusion extracellular to periplasm
   atorvastatin-lactone [extracellular space] <=> atorvastatin-lactone [periplasm]

265. Bis-(P-Hydroxy-Phenyl)-Pyridyl-2-Methane Glucuronide diffusion extracellular to periplasm
   Bis-(P-Hydroxy-Phenyl)-Pyridyl-2-Methane Glucuronide [extracellular space] <=> Bis-(P-Hydroxy-Phenyl)-Pyridyl-2-Methane Glucuronide [periplasm]

266. Glucuronate transport in via proton symport Bis-(P-Hydroxy-Phenyl)-Pyridyl-2-Methane Glucuronide, periplasmatic
   Bis-(P-Hydroxy-Phenyl)-Pyridyl-2-Methane Glucuronide [periplasm] + H+ [periplasm] => Bis-(P-Hydroxy-Phenyl)-Pyridyl-2-Methane Glucuronide [cytosol] + H+ [cytosol]

267. beta-glucuronidase reaction product export (Bis-(P-Hydroxyphenyl)-Pyridyl-2-Methane, periplasmatic
   (Bis-(P-Hydroxyphenyl)-Pyridyl-2-Methane [cytosol] => (Bis-(P-Hydroxyphenyl)-Pyridyl-2-Methane [periplasm]

268. (Bis-(P-Hydroxyphenyl)-Pyridyl-2-Methane diffusion extracellular to periplasm
   (Bis-(P-Hydroxyphenyl)-Pyridyl-2-Methane [extracellular space] <=> (Bis-(P-Hydroxyphenyl)-Pyridyl-2-Methane [periplasm]

269. beta-glucuronidase reaction product export BILR 355, periplasmatic
   BILR 355 [cytosol] => BILR 355 [periplasm]

270. BILR 355 diffusion extracellular to periplasm
   BILR 355 [extracellular space] <=> BILR 355 [periplasm]

271. BILR M10 diffusion extracellular to periplasm
   BILR M10 [extracellular space] <=> BILR M10 [periplasm]

272. Glucuronate transport in via proton symport BILR M10, periplasmatic
   BILR M10 [periplasm] + H+ [periplasm] => BILR M10 [cytosol] + H+ [cytosol]

273. BILR M12 diffusion extracellular to periplasm
   BILR M12 [extracellular space] <=> BILR M12 [periplasm]

274. Glucuronate transport in via proton symport BILR M12, periplasmatic
   BILR M12 [periplasm] + H+ [periplasm] => BILR M12 [cytosol] + H+ [cytosol]

275. beta-glucuronidase reaction product export BILR M14, periplasmatic
   BILR M14 [cytosol] => BILR M14 [periplasm]

276. BILR M14 diffusion extracellular to periplasm
   BILR M14 [extracellular space] <=> BILR M14 [periplasm]

277. BILR M15 diffusion extracellular to periplasm
   BILR M15 [extracellular space] <=> BILR M15 [periplasm]

278. Glucuronate transport in via proton symport BILR M15, periplasmatic
   BILR M15 [periplasm] + H+ [periplasm] => BILR M15 [cytosol] + H+ [cytosol]

279. BILR M16 diffusion extracellular to periplasm
   BILR M16 [extracellular space] <=> BILR M16 [periplasm]

280. Glucuronate transport in via proton symport BILR M16, periplasmatic
   BILR M16 [periplasm] + H+ [periplasm] => BILR M16 [cytosol] + H+ [cytosol]

281. beta-glucuronidase reaction product export BILR M7, periplasmatic
   BILR M7 [cytosol] => BILR M7 [periplasm]

282. BILR M7 diffusion extracellular to periplasm
   BILR M7 [extracellular space] <=> BILR M7 [periplasm]

283. Bosentan Glucuronide diffusion extracellular to periplasm
   Bosentan Glucuronide [extracellular space] <=> Bosentan Glucuronide [periplasm]

284. Glucuronate transport in via proton symport Bosentan Glucuronide, periplasmatic
   Bosentan Glucuronide [periplasm] + H+ [periplasm] => Bosentan Glucuronide [cytosol] + H+ [cytosol]

285. beta-glucuronidase reaction product export Bosentan, periplasmatic
   Bosentan [cytosol] => Bosentan [periplasm]

286. Bosentan diffusion extracellular to periplasm
   Bosentan [extracellular space] <=> Bosentan [periplasm]

287. Biotin diffusion extracellular to periplasm
   Biotin [extracellular space] <=> Biotin [periplasm]

288. Biotin uptake via permease (reversible), periplasmatic
   Biotin [periplasm] <=> Biotin [cytosol]

289. butanesulfonate diffusion extracellular to periplasm
   butanesulfonate [extracellular space] <=> butanesulfonate [periplasm]

290. butanesulfonate transport via ABC system, periplasmatic
   ATP [cytosol] + butanesulfonate [periplasm] + H2O [cytosol] => ADP [cytosol] + butanesulfonate [cytosol] + H+ [cytosol] + phosphate [cytosol]

291. butyrate diffusion extracellular to periplasm
   Butyrate [extracellular space] <=> Butyrate [periplasm]

292. Butyrate Transport via Proton Symport, Reversible, periplasmatic
   Butyrate [periplasm] + H+ [periplasm] <=> Butyrate [cytosol] + H+ [cytosol]

293. Benzamide transport via proton symport, periplasm
   Benzamide [periplasm] + H+ [periplasm] <=> Benzamide [cytosol] + H+ [cytosol]

294. Benzoic Acid Glucuronide diffusion extracellular to periplasm
   Benzoic Acid Glucuronide [extracellular space] <=> Benzoic Acid Glucuronide [periplasm]

295. Glucuronate transport in via proton symport Benzoic Acid Glucuronide, periplasmatic
   Benzoic Acid Glucuronide [periplasm] + H+ [periplasm] => Benzoic Acid Glucuronide [cytosol] + H+ [cytosol]

296. beta-glucuronidase reaction product export Benzoate, periplasmatic
   benzoate [cytosol] => benzoate [periplasm]

297. benzoate diffusion extracellular to periplasm
   benzoate [extracellular space] <=> benzoate [periplasm]

298. chenodeoxycholate diffusion extracellular to periplasm
   chenodeoxycholate [extracellular space] <=> chenodeoxycholate [periplasm]

299. Bile acid transport, chenodeoxycholate, periplasmatic
   chenodeoxycholate [periplasm] + H+ [periplasm] <=> chenodeoxycholate [cytosol] + H+ [cytosol]

300. calcium(2+) diffusion extracellular to periplasm, EC 3.6.3.8
   calcium(2+) [extracellular space] <=> calcium(2+) [periplasm]

301. Calcium transport via proton antiport, irreversible, periplasmatic
   calcium(2+) [periplasm] + H+ [cytosol] => calcium(2+) [cytosol] + H+ [periplasm]

302. S-carboxy ibuprofen glucuronide diffusion extracellular to periplasm
   S-carboxy ibuprofen glucuronide [extracellular space] <=> S-carboxy ibuprofen glucuronide [periplasm]

303. Glucuronate transport in via proton symport (in),S-carboxy ibuprofen glucuronide, periplasmatic
   S-carboxy ibuprofen glucuronide [periplasm] + H+ [periplasm] => S-carboxy ibuprofen glucuronide [cytosol] + H+ [cytosol]

304. beta-glucuronidase reaction product export,S-carboxy ibuprofen, periplasmatic
   S-carboxy ibuprofen [cytosol] => S-carboxy ibuprofen [periplasm]

305. S-carboxy ibuprofen diffusion extracellular to periplasm
   S-carboxy ibuprofen [extracellular space] <=> S-carboxy ibuprofen [periplasm]

306. Cob(I)alamin diffusion extracellular to periplasm
   Cob(I)alamin [extracellular space] <=> Cob(I)alamin [periplasm]

307. Cob(1)alamin transport via ABC system, periplasmatic, EC 3.6.3.33
   ATP [cytosol] + Cob(I)alamin [periplasm] + H2O [cytosol] => ADP [cytosol] + Cob(I)alamin [cytosol] + H+ [cytosol] + phosphate [cytosol]

308. Cobalamin secretion, periplasmatic
   Cob(I)alamin [cytosol] => Cob(I)alamin [periplasm]

309. Cob(II)alamin diffusion extracellular to periplasm
   Cob(II)alamin [extracellular space] <=> Cob(II)alamin [periplasm]

310. Cob(II)alamin transport via ABC system, periplasmatic
   ATP [cytosol] + Cob(II)alamin [periplasm] + H2O [cytosol] => ADP [cytosol] + Cob(II)alamin [cytosol] + H+ [cytosol] + phosphate [cytosol]

311. Carbamazepine Glucuronide diffusion extracellular to periplasm
   Carbamazepine Glucuronide [extracellular space] <=> Carbamazepine Glucuronide [periplasm]

312. Glucuronate transport in via proton symport Carbamazepine Glucuronide, periplasmatic
   Carbamazepine Glucuronide [periplasm] + H+ [periplasm] => Carbamazepine Glucuronide [cytosol] + H+ [cytosol]

313. beta-glucuronidase reaction product export Carbamazepine, periplasmatic
   Carbamazepine [cytosol] => Carbamazepine [periplasm]

314. Carbamazepine diffusion extracellular to periplasm
   Carbamazepine [extracellular space] <=> Carbamazepine [periplasm]

315. cadmium transport out via ABC system, periplasmatic
   ATP [cytosol] + Cadmium [cytosol] + H2O [cytosol] => ADP [cytosol] + Cadmium [periplasm] + H+ [cytosol] + phosphate [cytosol]

316. Cadmium diffusion extracellular to periplasm
   Cadmium [extracellular space] <=> Cadmium [periplasm]

317. CD6168 Glucuronide diffusion extracellular to periplasm
   CD6168 Glucuronide [extracellular space] <=> CD6168 Glucuronide [periplasm]

318. Glucuronate transport in via proton symport CD6168 Glucuronide, periplasmatic
   CD6168 Glucuronide [periplasm] + H+ [periplasm] => CD6168 Glucuronide [cytosol] + H+ [cytosol]

319. beta-glucuronidase reaction product export CD6168, periplasmatic
   CD6168 [cytosol] => CD6168 [periplasm]

320. CD6168 diffusion extracellular to periplasm
   CD6168 [extracellular space] <=> CD6168 [periplasm]

321. L-cysteinylglycine diffusion extracellular to periplasm
   L-cysteinylglycine [extracellular space] <=> L-cysteinylglycine [periplasm]

322. L-cysteinylglycine transport via ABC system, periplasmatic
   ATP [cytosol] + L-cysteinylglycine [periplasm] + H2O [cytosol] => ADP [cytosol] + L-cysteinylglycine [cytosol] + H+ [cytosol] + phosphate [cytosol]

323. Chloramphenicol 3-Glucuronide diffusion extracellular to periplasm
   Chloramphenicol 3-Glucuronide [extracellular space] <=> Chloramphenicol 3-Glucuronide [periplasm]

324. Glucuronate transport in via proton symport Chloramphenicol 3-Glucuronide, periplasmatic
   Chloramphenicol 3-Glucuronide [periplasm] + H+ [periplasm] => Chloramphenicol 3-Glucuronide [cytosol] + H+ [cytosol]

325. beta-glucuronidase reaction product export Chloramphenicol, periplasmatic
   Chloramphenicol [cytosol] => Chloramphenicol [periplasm]

326. Chloramphenicol diffusion extracellular to periplasm
   Chloramphenicol [extracellular space] <=> Chloramphenicol [periplasm]

327. Cholate diffusion extracellular to periplasm
   Cholate [extracellular space] <=> Cholate [periplasm]

328. Bile acid transport, cholate, periplasmatic
   Cholate [periplasm] + H+ [periplasm] <=> Cholate [cytosol] + H+ [cytosol]

329. Choline diffusion extracellular to periplasm
   Choline [extracellular space] <=> Choline [periplasm]

330. choline transport via proton symport, reversible, periplasmatic
   Choline [periplasm] + H+ [periplasm] <=> Choline [cytosol] + H+ [cytosol]

331. Citrate diffusion extracellular to periplasm
   Citrate [extracellular space] <=> Citrate [periplasm]

332. Citrate transport via succinate antiport, periplasmatic
   Citrate [periplasm] + Succinate [cytosol] <=> Citrate [cytosol] + Succinate [periplasm]

333. succinate transport via proton symport (2 H), periplasmatic
   2 H+ [periplasm] + Succinate [periplasm] => 2 H+ [cytosol] + Succinate [cytosol]

334. Succinate transport via diffusion, periplasmatic
   Succinate [cytosol] <=> Succinate [periplasm]

335. Succintate transport via proton symport (3 H), periplasmatic
   3 H+ [periplasm] + Succinate [periplasm] => 3 H+ [cytosol] + Succinate [cytosol]

336. Succinate diffusion extracellular to periplasm
   Succinate [extracellular space] <=> Succinate [periplasm]

337. Carboxycelecoxib Glucuronide diffusion extracellular to periplasm
   Carboxycelecoxib Glucuronide [extracellular space] <=> Carboxycelecoxib Glucuronide [periplasm]

338. Glucuronate transport in via proton symport Carboxycelecoxib Glucuronide, periplasmatic
   Carboxycelecoxib Glucuronide [periplasm] + H+ [periplasm] => Carboxycelecoxib Glucuronide [cytosol] + H+ [cytosol]

339. beta-glucuronidase reaction product export Carboxycelecoxib, periplasmatic
   Carboxycelecoxib [cytosol] => Carboxycelecoxib [periplasm]

340. Carboxycelecoxib diffusion extracellular to periplasm
   Carboxycelecoxib [extracellular space] <=> Carboxycelecoxib [periplasm]

341. Celecoxib Glucuronide diffusion extracellular to periplasm
   Celecoxib Glucuronide [extracellular space] <=> Celecoxib Glucuronide [periplasm]

342. Glucuronate transport in via proton symport Celecoxib Glucuronide, periplasmatic
   Celecoxib Glucuronide [periplasm] + H+ [periplasm] => Celecoxib Glucuronide [cytosol] + H+ [cytosol]

343. beta-glucuronidase reaction product export Celecoxib, periplasmatic
   Celecoxib [cytosol] => Celecoxib [periplasm]

344. Celecoxib diffusion extracellular to periplasm
   Celecoxib [extracellular space] <=> Celecoxib [periplasm]

345. beta-glucuronidase reaction product export Clopidogrel Carboxylic Acid, periplasmatic
   Clopidogrel Carboxylic Acid [cytosol] => Clopidogrel Carboxylic Acid [periplasm]

346. Clopidogrel Carboxylic Acid diffusion extracellular to periplasm
   Clopidogrel Carboxylic Acid [extracellular space] <=> Clopidogrel Carboxylic Acid [periplasm]

347. Clopidogrel Acyl-Beta-D-Glucuronide diffusion extracellular to periplasm
   Clopidogrel Acyl-Beta-D-Glucuronide [extracellular space] <=> Clopidogrel Acyl-Beta-D-Glucuronide [periplasm]

348. Glucuronate transport in via proton symport Clopidogrel Acyl-Beta-D-Glucuronide, periplasmatic
   Clopidogrel Acyl-Beta-D-Glucuronide [periplasm] + H+ [periplasm] => Clopidogrel Acyl-Beta-D-Glucuronide [cytosol] + H+ [cytosol]

349. Chloride diffusion extracellular to periplasm
   Chloride [extracellular space] <=> Chloride [periplasm]

350. Major Facilitator(MFS) TCDB:2.A.1.14.6, periplasmatic
   Chloride [periplasm] <=> Chloride [cytosol]

351. carbon dioxide diffusion extracellular to periplasm
   CO2 [extracellular space] <=> CO2 [periplasm]

352. CO2 Transporter via Diffusion, periplasmatic
   CO2 [periplasm] <=> CO2 [cytosol]

353. Co2+ diffusion extracellular to periplasm
   Co2+ [extracellular space] <=> Co2+ [periplasm]

354. cobalt transport in/out via permease (no H+), periplasmatic
   Co2+ [cytosol] <=> Co2+ [periplasm]

355. L-Carnitine diffusion extracellular to periplasm
   L-Carnitine [extracellular space] <=> L-Carnitine [periplasm]

356. Carnitine/butyrobetaine antiporter, periplasmatic
   L-Carnitine [periplasm] + gamma-butyrobetaine [cytosol] <=> L-Carnitine [cytosol] + gamma-butyrobetaine [periplasm]

357. gamma-butyrobetaine diffusion extracellular to periplasm
   gamma-butyrobetaine [extracellular space] <=> gamma-butyrobetaine [periplasm]

358. beta-glucuronidase reaction product export cerivastatin-M1, periplasmatic
   cerivastatin-M1 [cytosol] => cerivastatin-M1 [periplasm]

359. cerivastatin-M1 diffusion extracellular to periplasm
   cerivastatin-M1 [extracellular space] <=> cerivastatin-M1 [periplasm]

360. beta-glucuronidase reaction product export cerivastatin-M23, periplasmatic
   cerivastatin-M23 [cytosol] => cerivastatin-M23 [periplasm]

361. cerivastatin-M23 diffusion extracellular to periplasm
   cerivastatin-M23 [extracellular space] <=> cerivastatin-M23 [periplasm]

362. cytosine diffusion extracellular to periplasm
   cytosine [extracellular space] <=> cytosine [periplasm]

363. cytosine transport in via proton symport, periplasmatic
   cytosine [periplasm] + H+ [periplasm] => cytosine [cytosol] + H+ [cytosol]

364. crotonobetaine diffusion extracellular to periplasm
   crotonobetaine [extracellular space] <=> crotonobetaine [periplasm]

365. Crotonobetaine transport, periplasmatic
   crotonobetaine [cytosol] => crotonobetaine [periplasm]

366. Cu2+ diffusion extracellular to periplasm
   Cu2+ [extracellular space] <=> Cu2+ [periplasm]

367. Copper transport via ABC system, periplasmatic
   ATP [cytosol] + Cu2+ [periplasm] + H2O [cytosol] => ADP [cytosol] + Cu2+ [cytosol] + H+ [cytosol] + phosphate [cytosol]

368. Copper export via ATPase, periplasmatic
   ATP [cytosol] + Cu2+ [cytosol] + H2O [cytosol] => ADP [cytosol] + Cu2+ [periplasm] + H+ [cytosol] + phosphate [cytosol]

369. cerivastatin-M1-glucuronide diffusion extracellular to periplasm
   cerivastatin-M1-glucuronide [extracellular space] <=> cerivastatin-M1-glucuronide [periplasm]

370. Glucuronate transport in via proton symport cerivastatin-M1-glucuronide, periplasmatic
   cerivastatin-M1-glucuronide [periplasm] + H+ [periplasm] => cerivastatin-M1-glucuronide [cytosol] + H+ [cytosol]

371. cerivastatin-M23-glucuronide diffusion extracellular to periplasm
   cerivastatin-M23-glucuronide [extracellular space] <=> cerivastatin-M23-glucuronide [periplasm]

372. Glucuronate transport in via proton symport cerivastatin-M23-glucuronide, periplasmatic
   cerivastatin-M23-glucuronide [periplasm] + H+ [periplasm] => cerivastatin-M23-glucuronide [cytosol] + H+ [cytosol]

373. Cytidine diffusion extracellular to periplasm
   Cytidine [extracellular space] <=> Cytidine [periplasm]

374. Cytidine Transport in via Proton Symport, Reversible, periplasmatic
   Cytidine [periplasm] + H+ [periplasm] <=> Cytidine [cytosol] + H+ [cytosol]

375. Deaminated Amiodarone Glucuronide (M14) diffusion extracellular to periplasm
   Deaminated Amiodarone Glucuronide (M14) [extracellular space] <=> Deaminated Amiodarone Glucuronide (M14) [periplasm]

376. Glucuronate transport in via proton symport Deaminated Amiodarone Glucuronide (M14), periplasmatic
   Deaminated Amiodarone Glucuronide (M14) [periplasm] + H+ [periplasm] => Deaminated Amiodarone Glucuronide (M14) [cytosol] + H+ [cytosol]

377. beta-glucuronidase reaction product export Deaminated Amiodarone (M5), periplasmatic
   Deaminated Amiodarone (M5) [cytosol] => Deaminated Amiodarone (M5) [periplasm]

378. Deaminated Amiodarone (M5) diffusion extracellular to periplasm
   Deaminated Amiodarone (M5) [extracellular space] <=> Deaminated Amiodarone (M5) [periplasm]

379. 2-deoxyadenosine diffusion extracellular to periplasm
   2-deoxyadenosine [extracellular space] <=> 2-deoxyadenosine [periplasm]

380. deoxyadenosine transport in via proton symport reversible, periplasmatic
   2-deoxyadenosine [periplasm] + H+ [periplasm] <=> 2-deoxyadenosine [cytosol] + H+ [cytosol]

381. Diclofenac Acyl Glucuronide diffusion extracellular to periplasm
   Diclofenac Acyl Glucuronide [extracellular space] <=> Diclofenac Acyl Glucuronide [periplasm]

382. Glucuronate transport in via proton symport Diclofenac Acyl Glucuronide, periplasmatic
   Diclofenac Acyl Glucuronide [periplasm] + H+ [periplasm] => Diclofenac Acyl Glucuronide [cytosol] + H+ [cytosol]

383. beta-glucuronidase reaction product export Diclofenac, periplasmatic
   Diclofenac [cytosol] => Diclofenac [periplasm]

384. Diclofenac diffusion extracellular to periplasm
   Diclofenac [extracellular space] <=> Diclofenac [periplasm]

385. deoxycholic acid diffusion extracellular to periplasm
   deoxycholic acid [extracellular space] <=> deoxycholic acid [periplasm]

386. Deoxycytidine diffusion extracellular to periplasm
   Deoxycytidine [extracellular space] <=> Deoxycytidine [periplasm]

387. deoxycytidine transport in via proton symport reversible, periplasmatic
   Deoxycytidine [periplasm] + H+ [periplasm] <=> Deoxycytidine [cytosol] + H+ [cytosol]

388. Di-N-Desethylamiodarone Glucuronide Conjugate (DDEA_Glc)  diffusion extracellular to periplasm
   Di-N-Desethylamiodarone Glucuronide Conjugate (DDEA_Glc) [extracellular space] <=> Di-N-Desethylamiodarone Glucuronide Conjugate (DDEA_Glc) [periplasm]

389. Glucuronate transport in via proton symport Di-N-Desethylamiodarone Glucuronide Conjugate (DDEA_Glc), periplasmatic
   Di-N-Desethylamiodarone Glucuronide Conjugate (DDEA_Glc) [periplasm] + H+ [periplasm] => Di-N-Desethylamiodarone Glucuronide Conjugate (DDEA_Glc) [cytosol] + H+ [cytosol]

390. beta-glucuronidase reaction product export Di-N-Desethylamiodarone (DDEA), periplasmatic
   Di-N-Desethylamiodarone (DDEA) [cytosol] => Di-N-Desethylamiodarone (DDEA) [periplasm]

391. Di-N-Desethylamiodarone (DDEA)  diffusion extracellular to periplasm
   Di-N-Desethylamiodarone (DDEA) [extracellular space] <=> Di-N-Desethylamiodarone (DDEA) [periplasm]

392. Desmethylastemozole Glucuronide diffusion extracellular to periplasm
   Desmethylastemozole Glucuronide [extracellular space] <=> Desmethylastemozole Glucuronide [periplasm]

393. Glucuronate transport in via proton symport Desmethylastemozole Glucuronide, periplasmatic
   Desmethylastemozole Glucuronide [periplasm] + H+ [periplasm] => Desmethylastemozole Glucuronide [cytosol] + H+ [cytosol]

394. beta-glucuronidase reaction product export Desmethylastemizole, periplasmatic
   Desmethylastemizole [cytosol] => Desmethylastemizole [periplasm]

395. Desmethylastemizole diffusion extracellular to periplasm
   Desmethylastemizole [extracellular space] <=> Desmethylastemizole [periplasm]

396. Gemcitabine diffusion extracellular to periplasm
   Gemcitabine [extracellular space] <=> Gemcitabine [periplasm]

397. Cytidine Deaminase (Gemcitabine), periplasmatic
   Gemcitabine + H2O + H+ => 2,2-Difluorodeoxyuridine + Ammonium  (periplasm)

398. 2,2-Difluorodeoxyuridine diffusion extracellular to periplasm
   2,2-Difluorodeoxyuridine [extracellular space] <=> 2,2-Difluorodeoxyuridine [periplasm]

399. glycochenodeoxycholate diffusion extracellular to periplasm
   glycochenodeoxycholate [extracellular space] <=> glycochenodeoxycholate [periplasm]

400. Deoxyguanosine diffusion extracellular to periplasm
   Deoxyguanosine [extracellular space] <=> Deoxyguanosine [periplasm]

401. deoxyguanosine transport in via proton symport, periplasmatic
   Deoxyguanosine [periplasm] + H+ [periplasm] => Deoxyguanosine [cytosol] + H+ [cytosol]

402. 5,6-Dihydro-5-fluorouracil diffusion extracellular to periplasm
   5,6-Dihydro-5-fluorouracil [extracellular space] <=> 5,6-Dihydro-5-fluorouracil [periplasm]

403. 5,6-Dihydro 5-Fluoro Uracil Transport via Faciliated Diffusion, periplasmatic
   5,6-Dihydro-5-fluorouracil [periplasm] <=> 5,6-Dihydro-5-fluorouracil [cytosol]

404. Digoxin 16-Glucuronide diffusion extracellular to periplasm
   Digoxin 16-Glucuronide [extracellular space] <=> Digoxin 16-Glucuronide [periplasm]

405. Glucuronate transport in via proton symport Digoxin 16-Glucuronide, periplasmatic
   Digoxin 16-Glucuronide [periplasm] + H+ [periplasm] => Digoxin 16-Glucuronide [cytosol] + H+ [cytosol]

406. beta-glucuronidase reaction product export Digoxin, periplasmatic
   Digoxin [cytosol] => Digoxin [periplasm]

407. Digoxin diffusion extracellular to periplasm
   Digoxin [extracellular space] <=> Digoxin [periplasm]

408. Deoxyinosine diffusion extracellular to periplasm
   Deoxyinosine [extracellular space] <=> Deoxyinosine [periplasm]

409. deoxyinosine transport in via proton symport, periplasmatic
   Deoxyinosine [periplasm] + H+ [periplasm] => Deoxyinosine [cytosol] + H+ [cytosol]

410. Deleobuvir Glucuronide diffusion extracellular to periplasm
   Deleobuvir Glucuronide [extracellular space] <=> Deleobuvir Glucuronide [periplasm]

411. Glucuronate transport in via proton symport Deleobuvir Glucuronide, periplasmatic
   Deleobuvir Glucuronide [periplasm] + H+ [periplasm] => Deleobuvir Glucuronide [cytosol] + H+ [cytosol]

412. beta-glucuronidase reaction product export Deleobuvir, periplasmatic
   Deleobuvir [cytosol] => Deleobuvir [periplasm]

413. Deleobuvir diffusion extracellular to periplasm
   Deleobuvir [extracellular space] <=> Deleobuvir [periplasm]

414. Dimethylamine diffusion extracellular to periplasm
   Dimethylamine [extracellular space] <=> Dimethylamine [periplasm]

415. Dimethylamine transport via proton symport, reversible, periplasmatic
   Dimethylamine [periplasm] + H+ [periplasm] <=> Dimethylamine [cytosol] + H+ [cytosol]

416. Dimethyl sulfoxide diffusion extracellular to periplasm
   Dimethyl sulfoxide [extracellular space] <=> Dimethyl sulfoxide [periplasm]

417. Dimethyl sulfide diffusion extracellular to periplasm
   Dimethyl sulfide [extracellular space] <=> Dimethyl sulfide [periplasm]

418. beta-glucuronidase reaction product export 5-O-Desmethyl Donepezil, periplasmatic
   5-O-Desmethyl Donepezil [cytosol] => 5-O-Desmethyl Donepezil [periplasm]

419. 5-O-Desmethyl Donepezil diffusion extracellular to periplasm
   5-O-Desmethyl Donepezil [extracellular space] <=> 5-O-Desmethyl Donepezil [periplasm]

420. beta-glucuronidase reaction product export 6-O-Desmethyldonepezil, periplasmatic
   6-O-Desmethyldonepezil [cytosol] => 6-O-Desmethyldonepezil [periplasm]

421. 6-O-Desmethyldonepezil diffusion extracellular to periplasm
   6-O-Desmethyldonepezil [extracellular space] <=> 6-O-Desmethyldonepezil [periplasm]

422. Donepezil Metabolite M11 diffusion extracellular to periplasm
   Donepezil Metabolite M11 [extracellular space] <=> Donepezil Metabolite M11 [periplasm]

423. Glucuronate transport in via proton symport Donepezil Metabolite M11, periplasmatic
   Donepezil Metabolite M11 [periplasm] + H+ [periplasm] => Donepezil Metabolite M11 [cytosol] + H+ [cytosol]

424. Donepezil Metabolite M12 diffusion extracellular to periplasm
   Donepezil Metabolite M12 [extracellular space] <=> Donepezil Metabolite M12 [periplasm]

425. Glucuronate transport in via proton symport Donepezil Metabolite M12, periplasmatic
   Donepezil Metabolite M12 [periplasm] + H+ [periplasm] => Donepezil Metabolite M12 [cytosol] + H+ [cytosol]

426. Donepezil Metabolite M13 diffusion extracellular to periplasm
   Donepezil Metabolite M13 [extracellular space] <=> Donepezil Metabolite M13 [periplasm]

427. Glucuronate transport in via proton symport Donepezil Metabolite M13, periplasmatic
   Donepezil Metabolite M13 [periplasm] + H+ [periplasm] => Donepezil Metabolite M13 [cytosol] + H+ [cytosol]

428. Donepezil Metabolite M14 diffusion extracellular to periplasm
   Donepezil Metabolite M14 [extracellular space] <=> Donepezil Metabolite M14 [periplasm]

429. Glucuronate transport in via proton symport Donepezil Metabolite M14, periplasmatic
   Donepezil Metabolite M14 [periplasm] + H+ [periplasm] => Donepezil Metabolite M14 [cytosol] + H+ [cytosol]

430. beta-glucuronidase reaction product export Donepezil Metabolite M9, periplasmatic
   Donepezil Metabolite M9 [cytosol] => Donepezil Metabolite M9 [periplasm]

431. Donepezil Metabolite M9 diffusion extracellular to periplasm
   Donepezil Metabolite M9 [extracellular space] <=> Donepezil Metabolite M9 [periplasm]

432. Etravarine Dihydroxylated Glucuronide diffusion extracellular to periplasm
   Etravarine Dihydroxylated Glucuronide [extracellular space] <=> Etravarine Dihydroxylated Glucuronide [periplasm]

433. Glucuronate transport in via proton symport Etravarine Dihydroxylated Glucuronide, periplasmatic
   Etravarine Dihydroxylated Glucuronide [periplasm] + H+ [periplasm] => Etravarine Dihydroxylated Glucuronide [cytosol] + H+ [cytosol]

434. beta-glucuronidase reaction product export Etravarine Dihydroxylated (M4  M5  M6), periplasmatic
   Etravarine Dihydroxylated (M4, M5, M6) [cytosol] => Etravarine Dihydroxylated (M4, M5, M6) [periplasm]

435. Etravarine Dihydroxylated (M4, M5, M6) diffusion extracellular to periplasm
   Etravarine Dihydroxylated (M4, M5, M6) [extracellular space] <=> Etravarine Dihydroxylated (M4, M5, M6) [periplasm]

436. Dihydroxyvoriconazole Glucuronide diffusion extracellular to periplasm
   Dihydroxyvoriconazole Glucuronide [extracellular space] <=> Dihydroxyvoriconazole Glucuronide [periplasm]

437. Glucuronate transport in via proton symport Dihydroxyvoriconazole Glucuronide, periplasmatic
   Dihydroxyvoriconazole Glucuronide [periplasm] + H+ [periplasm] => Dihydroxyvoriconazole Glucuronide [cytosol] + H+ [cytosol]

438. beta-glucuronidase reaction product export Dihydroxyvoriconazole, periplasmatic
   Dihydroxyvoriconazole [cytosol] => Dihydroxyvoriconazole [periplasm]

439. Dihydroxyvoriconazole diffusion extracellular to periplasm
   Dihydroxyvoriconazole [extracellular space] <=> Dihydroxyvoriconazole [periplasm]

440. 2-deoxy-D-ribose diffusion extracellular to periplasm
   2-deoxy-D-ribose [extracellular space] <=> 2-deoxy-D-ribose [periplasm]

441. Deoxyribose transport via ABC system, periplasmatic
   ATP [cytosol] + 2-deoxy-D-ribose [periplasm] + H2O [cytosol] => ADP [cytosol] + 2-deoxy-D-ribose [cytosol] + H+ [cytosol] + phosphate [cytosol]

442. Deoxyuridine diffusion extracellular to periplasm
   Deoxyuridine [extracellular space] <=> Deoxyuridine [periplasm]

443. deoxyuridine transport in via proton symport, periplasmatic
   Deoxyuridine [periplasm] + H+ [periplasm] => Deoxyuridine [cytosol] + H+ [cytosol]